Selenocompound metabolism in Corynebacterium pseudotuberculosis (strain FRC41)
Subsystem of Path2Models BMID000000140780, a genome-scale metabolic model of Corynebacterium pseudotuberculosis (strain FRC41). It holds 6 reactions and 4 genes.
The model assigns no subsystems; reactions are grouped by the KEGG pathway of their KEGG reaction, so a group may be only a fragment of its pathway. Arrows are two-way because the pipeline did not curate directions.

1. Hydrogen selenide:NADP+ oxidoreductase (MNXR15372_i), EC 1.8.1.2, 1.8.1.9
   2 H(+) + 3 H2O + 3 NADP(+) + hydrogen selenide ⇌ 5 H(+) + selenous acid + 3 NADPH  (intracellular)
   Genes: cpfrc_02100
   KEGG R03596

2. Selenomethionine:tRNAMet ligase (AMP-forming) (MNXR59708_i), EC 6.1.1.10
   diphosphate(3-) + AMP + Sem-tRNA(Met) ⇌ L-selenomethionine + ATP + tRNA(Met)  (intracellular)
   Genes: cpfrc_00677
   KEGG R04773

3. 5-methyltetrahydropteroyltri-L-glutamate:L-selenohomocysteine Se-methyltransferase (MNXR61122_i), EC 2.1.1.13, 2.1.1.14
   5 H(+) + L-selenomethionine + tetrahydropteroyltri-L-glutamate(4-) ⇌ 5 H(+) + selenohomocysteine + 5-methyltetrahydropteroyltri-L-glutamate(4-)  (intracellular)
   Genes: cpfrc_01052
   KEGG R09365

4. L-selenocysteine selenide-lyase (L-alanine-forming) (MNXR57189_i), EC 4.4.1.16
   H(+) + L-alanine zwitterion + an oxidized electron acceptor + hydrogen selenide ⇌ AH2 + L-selenocysteine zwitterion  (intracellular)
   Genes: cpfrc_01091
   KEGG R03599

5. Se-methyl-L-selenocysteine methaneselenol-lyase (deaminating; pyruvate-forming) (MNXR61123_i), EC 4.4.1.16
   H2O + Se-methyl-L-selenocysteine zwitterion ⇌ NH4(+) + pyruvate + methylselenol  (intracellular)
   Genes: cpfrc_01091
   KEGG R09366

6. methaneselenol:NADP+ oxidoreductase (MNXR61128_i), EC 1.8.1.9
   2 H2O + 2 NADP(+) + methylselenol ⇌ 2 H(+) + Methylselenic acid + 2 NADPH  (intracellular)
   Genes: cpfrc_02100
   KEGG R09372

Genes: cpfrc_02100, cpfrc_00677, cpfrc_01091, cpfrc_01052